One carbon pool by folate in Francisella tularensis subsp. novicida (strain U112)
Subsystem of Path2Models BMID000000141517, a genome-scale metabolic model of Francisella tularensis subsp. novicida (strain U112). It holds 25 reactions and 18 genes.
The model assigns no subsystems; reactions are grouped by the KEGG pathway of their KEGG reaction, so a group may be only a fragment of its pathway. Arrows are two-way because the pipeline did not curate directions.

- (6R)-5,10-methylenetetrahydrofolate + dUMP <=> dTMP + dihydrofolate(2-) in the intracellular. 5,10-Methylenetetrahydrofolate:dUMP C-methyltransferase (EC 2.1.1.45), encoded by FTN_1248 or MetaCyc_GC4M_1247_MONOMER.
- H(+) + NADH(2-) + dihydrofolate(2-) <=> (6S)-5,6,7,8-tetrahydrofolate + NAD(+) in the intracellular. 5,6,7,8-tetrahydrofolate:NAD+ oxidoreductase (EC 1.5.1.3), encoded by FTN_0226.
- H(+) + NADH(2-) + folate <=> dihydrofolate(2-) + NAD(+) in the intracellular. dihydrofolate:NAD+ oxidoreductase (EC 1.5.1.3), encoded by FTN_0226.
- H(+) + dihydrofolate(2-) + NADPH <=> NADP(+) + (6S)-5,6,7,8-tetrahydrofolate in the intracellular. 5,6,7,8-tetrahydrofolate:NADP+ oxidoreductase (EC 1.5.1.3), encoded by FTN_0226 or MetaCyc_GC4M_226_MONOMER.
- H(+) + NADPH + folate <=> dihydrofolate(2-) + NADP(+) in the intracellular. dihydrofolate:NADP+ oxidoreductase (EC 1.5.1.3), encoded by FTN_0226.
- (6R)-5,10-methylenetetrahydrofolate + NADP(+) <=> (6R)-5,10-methenyltetrahydrofolate + NADPH in the intracellular. 5,10-methylenetetrahydrofolate:NADP+ oxidoreductase (EC 1.5.1.5), encoded by FTN_0417 or MetaCyc_GC4M_416_MONOMER.
- H2O + N(1)-(5-phospho-D-ribosyl)glycinamide(1-) + (6R)-5,10-methenyltetrahydrofolate <=> 2 H(+) + N(2)-formyl-N(1)-(5-phospho-D-ribosyl)glycinamide(2-) + (6S)-5,6,7,8-tetrahydrofolate in the intracellular. R04326 (EC 2.1.2.2), encoded by FTN_0421 or FTN_1745.
- H(+) + N(2)-formyl-N(1)-(5-phospho-D-ribosyl)glycinamide(2-) + (6S)-5,6,7,8-tetrahydrofolate <=> 10-formyltetrahydrofolate(2-) + N(1)-(5-phospho-D-ribosyl)glycinamide(1-) in the intracellular. 10-Formyltetrahydrofolate:5'-phosphoribosylglycinamide formyltransferase (EC 2.1.2.2), encoded by FTN_0421 or FTN_1745 or FTN_0177 or MetaCyc_GC4M_420_MONOMER.
- 10-formyltetrahydrofolate(2-) + 5-amino-1-(5-phospho-D-ribosyl)imidazole-4-carboxamide(2-) <=> 5-formamido-1-(5-phospho-D-ribosyl)imidazole-4-carboxamide(2-) + (6S)-5,6,7,8-tetrahydrofolate in the intracellular. 10-Formyltetrahydrofolate:5'-phosphoribosyl-5-amino-4-imidazolecarboxamide formyltransferase (EC 2.1.2.3), encoded by FTN_0177 or FTN_0421 or FTN_1745 or MetaCyc_GC4M_177_MONOMER.
- (6R)-5,10-methylenetetrahydrofolate + H2O + glycine <=> L-serine + (6S)-5,6,7,8-tetrahydrofolate in the intracellular. 5,10-Methylenetetrahydrofolate:glycine hydroxymethyltransferase (EC 2.1.2.1), encoded by FTN_1259 or FTN_0505 or MetaCyc_GC4M_1258_MONOMER.
- NH4(+) + dihydrolipoylprotein + (6R)-5,10-methylenetetrahydrofolate <=> (6S)-5,6,7,8-tetrahydrofolate + S(8)-aminomethyldihydrolipoylprotein in the intracellular. S-aminomethyldihydrolipoylprotein:(6S)-tetrahydrofolate aminomethyltransferase (ammonia-forming) (EC 2.1.2.10), encoded by FTN_0505 or FTN_1259.
- H2O + 10-formyltetrahydrofolate(2-) <=> H(+) + formate + (6S)-5,6,7,8-tetrahydrofolate in the intracellular. 10-Formyltetrahydrofolate amidohydrolase (EC 3.5.1.10), encoded by FTN_0629 or MetaCyc_GC4M_628_MONOMER.
- ATP + formate + (6S)-5,6,7,8-tetrahydrofolate <=> 10-formyltetrahydrofolate(2-) + ADP + phosphate in the intracellular. Formate:tetrahydrofolate ligase (ADP-forming) (EC 3.5.4.9, 6.3.4.3), encoded by FTN_0177 or FTN_0421 or FTN_1745.
- H2O + (6R)-5,10-methenyltetrahydrofolate <=> H(+) + 10-formyltetrahydrofolate(2-) in the intracellular. 5,10-Methenyltetrahydrofolate 5-hydrolase (decyclizing) (EC 3.5.4.9, 6.3.4.3), encoded by FTN_0417 or MetaCyc_GC4M_416_MONOMER.
- (6S)-5,6,7,8-tetrahydrofolate + N-formylmethionyl-tRNA(fMet) <=> 10-formyltetrahydrofolate(2-) + Met-tRNA(Met) in the intracellular. 10-Formyltetrahydrofolate:L-methionyl-tRNA N-formyltransferase (EC 2.1.2.9), encoded by FTN_0803.
- 2 H(+) + 2 NADH(2-) + folate <=> (6S)-5,6,7,8-tetrahydrofolate + 2 NAD(+) in the intracellular. 5,6,7,8-tetrahydrofolate:NAD+ oxidoreductase (EC 1.5.1.3), encoded by FTN_0226.
- (6R)-5,10-methylenetetrahydrofolate + NAD(+) <=> NADH(2-) + (6R)-5,10-methenyltetrahydrofolate in the intracellular. 5,10-methylenetetrahydrofolate:NAD+ oxidoreductase (EC 1.5.1.15, 1.5.1.5), encoded by FTN_0417 or MetaCyc_GC4M_416_MONOMER.
- H(+) + ATP + 5-Formyltetrahydrofolate <=> H(+) + (6R)-5,10-methenyltetrahydrofolate + ADP + phosphate in the intracellular. 5-Formyltetrahydrofolate cyclo-ligase (ADP-forming) (EC 6.3.3.2), encoded by FTN_1239.
- H2O + (6R)-5,10-methenyltetrahydrofolate <=> H(+) + 5-Formyltetrahydrofolate in the intracellular. S-Aminomethyldihydrolipoylprotein:(6S)-tetrahydrofolate aminomethyltransferase (ammonia-forming) (EC 2.1.2.10), encoded by FTN_0505.
- H(+) + NADH(2-) + (6R)-5,10-methylenetetrahydrofolate <=> 5-methyltetrahydrofolate(2-) + NAD(+) in the intracellular. 5-methyltetrahydrofolate:NAD+ oxidoreductase (EC 1.5.1.20), no gene assigned.
- H(+) + 5-methyltetrahydrofolate(2-) + dimethyl sulfide <=> trimethylsulfonium + (6S)-5,6,7,8-tetrahydrofolate in the intracellular. Trimethylsulfonium:tetrahydrofolate N-methyltransferase (EC 2.1.1.19), no gene assigned.
- 2 H(+) + 2 NADPH + folate <=> 2 NADP(+) + (6S)-5,6,7,8-tetrahydrofolate in the intracellular. 5,6,7,8-tetrahydrofolate:NADP+ oxidoreductase (EC 1.5.1.3), encoded by FTN_0226.
- D-alanine zwitterion + (6R)-5,10-methylenetetrahydrofolate + H2O <=> 2-methylserine zwitterion + (6S)-5,6,7,8-tetrahydrofolate in the intracellular. 5,10-Methylenetetrahydrofolate:D-alanine 2-hydroxymethyltransferase (EC 2.1.2.7), encoded by FTN_0505 or FTN_1259.
- L-methionine zwitterion + (6S)-5,6,7,8-tetrahydrofolate <=> homocysteine zwitterion + 5-methyltetrahydrofolate(2-) in the intracellular. 5-Methyltetrahydrofolate:L-homocysteine S-methyltransferase (EC 2.1.1.13, 2.1.1.14), no gene assigned.
- 2 H(+) + 2 reduced ferredoxin + (6R)-5,10-methylenetetrahydrofolate <=> 2 oxidized ferredoxin + 5-methyltetrahydrofolate(2-) in the intracellular. 5-methyltetrahydrofolate:ferredoxin oxidoreductase (EC 1.5.7.1), no gene assigned.